Chorismate biosynthesis in an organism or community that the file does not name
Subsystem of Multi-compartment Sulcia-Zinderia-Clastoptera model (na423/symbiosis_Warburg), a genome-scale metabolic model of an organism or community that the file does not name. It holds 10 reactions and 10 genes.

reaction | equation | compartment | EC | gene rule | PMID
SUL_DDPA | D-Erythrose 4-phosphate + H2O + Phosphoenolpyruvate => 2-Dehydro-3-deoxy-D-arabino-heptonate 7-phosphate + Phosphate | sulcia | 2.5.1.54 | SMCARI_216 | -
SUL_DHQS | 2-Dehydro-3-deoxy-D-arabino-heptonate 7-phosphate => 3-Dehydroquinate + Phosphate | sulcia | 4.2.3.4 | SMCARI_007 | -
SUL_DHQTi | 3-Dehydroquinate => 3-Dehydroshikimate + H2O | sulcia | 4.2.1.10 | SMCARI_014 | -
SUL_SHK3Dr | 3-Dehydroshikimate + H+ + Nicotinamide adenine dinucleotide phosphate - reduced <=> Nicotinamide adenine dinucleotide phosphate + Shikimate | sulcia | 1.1.1.25 | SMCARI_196 | -
SUL_SHKK | ATP + Shikimate => ADP + H+ + Shikimate 5-phosphate | sulcia | 2.7.1.71 | SMCARI_139 | -
SUL_PSCVT | Phosphoenolpyruvate + Shikimate 5-phosphate <=> 5-O-(1-Carboxyvinyl)-3-phosphoshikimate + Phosphate | sulcia | 2.5.1.19 | SMCARI_221 | -
SUL_CHORS | 5-O-(1-Carboxyvinyl)-3-phosphoshikimate => chorismate + Phosphate | sulcia | 4.2.3.5 | SMCARI_146 | -
ZIN_SHKK | ATP + Shikimate => ADP + H+ + Shikimate 5-phosphate | zinderia | 2.7.1.71 | ZICARI_171 | -
ZIN_PSCVT | Phosphoenolpyruvate + Shikimate 5-phosphate => 5-O-(1-Carboxyvinyl)-3-phosphoshikimate + Phosphate | zinderia | 2.5.1.19 | ZICARI_036 | -
ZIN_CHORS | 5-O-(1-Carboxyvinyl)-3-phosphoshikimate => chorismate + Phosphate | zinderia | 4.2.3.5 | ZICARI_055 | -